One subsystem of Arabidopsis_CoreModel (ankueken/SCC), a genome-scale metabolic model of Arabidopsis thaliana: 60 reactions and 21 genes.

1. adenylate kinase_k1, EC 2.7.4.3
   ATP [cytosol] + Adenosine 5-phosphate [cytosol] + Enzyme_GPR_148 => Enzyme_GPR_148_complex
   Genes: ADK or AT5G50370 or ADK1

2. adenylate kinase_k1, EC 2.7.4.3
   Enzyme_GPR_148_complex => ATP [cytosol] + Adenosine 5-phosphate [cytosol] + Enzyme_GPR_148
   Genes: ADK or AT5G50370 or ADK1

3. adenylate kinase_k2, EC 2.7.4.3
   Enzyme_GPR_148_complex => 2 ADP [cytosol] + Enzyme_GPR_148
   Genes: ADK or AT5G50370 or ADK1

4. adenylate kinase_k1, EC 2.7.4.3
   ATP [chloroplast] + Adenosine 5-phosphate [chloroplast] + Enzyme_GPR_227 => Enzyme_GPR_227_complex
   Genes: AT5G35170 or ADK or AMK2

5. adenylate kinase_k1, EC 2.7.4.3
   Enzyme_GPR_227_complex => ATP [chloroplast] + Adenosine 5-phosphate [chloroplast] + Enzyme_GPR_227
   Genes: AT5G35170 or ADK or AMK2

6. adenylate kinase_k2, EC 2.7.4.3
   Enzyme_GPR_227_complex => 2 ADP [chloroplast] + Enzyme_GPR_227
   Genes: AT5G35170 or ADK or AMK2

7. guanylate kinase_k1, EC 2.7.4.8
   ATP [cytosol] + H+, proton [cytosol] + Guanosine 5-phosphate [cytosol] + Enzyme_GPR_152 => Enzyme_GPR_152_complex
   Genes: GK-1 or AGK2

8. guanylate kinase_k1, EC 2.7.4.8
   Enzyme_GPR_152_complex => ATP [cytosol] + H+, proton [cytosol] + Guanosine 5-phosphate [cytosol] + Enzyme_GPR_152
   Genes: GK-1 or AGK2

9. UMP/CMP kinase_k1, EC 2.7.4.14
   ATP [cytosol] + H+, proton [cytosol] + Uridine 5-phosphate [cytosol] + Enzyme_GPR_226 => Enzyme_GPR_226_complex
   Genes: PYR6

10. UMP/CMP kinase_k1, EC 2.7.4.14
   Enzyme_GPR_226_complex => ATP [cytosol] + H+, proton [cytosol] + Uridine 5-phosphate [cytosol] + Enzyme_GPR_226
   Genes: PYR6

11. Ribonucleoside-diphosphate reductase_k1, EC 1.17.4.1
   ADP [cytosol] + H+, proton [cytosol] + Reduced thioredoxin [cytosol] + Enzyme_GPR_20 => Enzyme_GPR_20_complex
   Genes: 2*(RNR1) and 2*(RNR2A or TSO2)

12. Ribonucleoside-diphosphate reductase_k1, EC 1.17.4.1
   Enzyme_GPR_20_complex => ADP [cytosol] + H+, proton [cytosol] + Reduced thioredoxin [cytosol] + Enzyme_GPR_20
   Genes: 2*(RNR1) and 2*(RNR2A or TSO2)

13. Ribonucleoside-diphosphate reductase_k1, EC 1.17.4.1
   Reduced thioredoxin [cytosol] + Cytidine diphosphate [cytosol] + Enzyme_GPR_20 => Enzyme_GPR_20_complex
   Genes: 2*(RNR1) and 2*(RNR2A or TSO2)

14. Ribonucleoside-diphosphate reductase_k2, EC 1.17.4.1
   Enzyme_GPR_20_complex => H2O, water [cytosol] + Oxidized thioredoxin [cytosol] + 2-Deoxyadenosine 5-diphosphate [cytosol] + Enzyme_GPR_20
   Genes: 2*(RNR1) and 2*(RNR2A or TSO2)

15. Ribonucleoside-diphosphate reductase_k1, EC 1.17.4.1
   Reduced thioredoxin [cytosol] + Guanosine diphosphate [cytosol] + Enzyme_GPR_20 => Enzyme_GPR_20_complex
   Genes: 2*(RNR1) and 2*(RNR2A or TSO2)

16. Ribonucleoside-diphosphate reductase_k1, EC 1.17.4.1
   Enzyme_GPR_20_complex => Reduced thioredoxin [cytosol] + Cytidine diphosphate [cytosol] + Enzyme_GPR_20
   Genes: 2*(RNR1) and 2*(RNR2A or TSO2)

17. Ribonucleoside-diphosphate reductase_k1, EC 1.17.4.1
   Uridine diphosphate [cytosol] + Reduced thioredoxin [cytosol] + Enzyme_GPR_20 => Enzyme_GPR_20_complex
   Genes: 2*(RNR1) and 2*(RNR2A or TSO2)

18. Ribonucleoside-diphosphate reductase_k2, EC 1.17.4.1
   Enzyme_GPR_20_complex => H2O, water [cytosol] + Oxidized thioredoxin [cytosol] + 2-Deoxycytidine 5-diphosphate [cytosol] + Enzyme_GPR_20
   Genes: 2*(RNR1) and 2*(RNR2A or TSO2)

19. Nucleoside-triphosphatase_k1, EC 3.6.1.15
   H2O, water [cytosol] + Cytidine triphosphate [cytosol] + Enzyme_GPR_161 => Enzyme_GPR_161_complex
   Genes: APY1

20. Nucleoside-triphosphatase_k1, EC 3.6.1.15
   Enzyme_GPR_161_complex => H2O, water [cytosol] + Cytidine triphosphate [cytosol] + Enzyme_GPR_161
   Genes: APY1

21. Deoxyuridine-triphosphatase_k1, EC 3.6.1.23
   H2O, water [cytosol] + 2-Deoxyuridine 5-triphosphate [cytosol] + Enzyme_GPR_49 => Enzyme_GPR_49_complex
   Genes: 3*(DUT1)

22. Deoxyuridine-triphosphatase_k1, EC 3.6.1.23
   Enzyme_GPR_49_complex => H2O, water [cytosol] + 2-Deoxyuridine 5-triphosphate [cytosol] + Enzyme_GPR_49
   Genes: 3*(DUT1)

23. Deoxyuridine-triphosphatase_k2, EC 3.6.1.23
   Enzyme_GPR_49_complex => 2 H+, proton [cytosol] + Diphosphate, Pyrophosphate [cytosol] + 2-Deoxyuridine 5-monophosphate [cytosol] + Enzyme_GPR_49
   Genes: 3*(DUT1)

24. Thymidine monophosphate kinase_k1, EC 2.7.4.9
   ATP [cytosol] + H+, proton [cytosol] + 2-Deoxythymidine 5-monophosphate [cytosol] + Enzyme_GPR_238 => Enzyme_GPR_238_complex
   Genes: ZEU1

25. Thymidine monophosphate kinase_k1, EC 2.7.4.9
   Enzyme_GPR_238_complex => ATP [cytosol] + H+, proton [cytosol] + 2-Deoxythymidine 5-monophosphate [cytosol] + Enzyme_GPR_238
   Genes: ZEU1

26. Thymidine monophosphate kinase_k2, EC 2.7.4.9
   Enzyme_GPR_238_complex => ADP [cytosol] + 2-Deoxythymidine 5-diphosphate [cytosol] + Enzyme_GPR_238
   Genes: ZEU1

27. Nucleoside-diphosphate kinase_k1, EC 2.7.4.6
   ATP [cytosol] + 2-Deoxythymidine 5-diphosphate [cytosol] + Enzyme_GPR_80 => Enzyme_GPR_80_complex
   Genes: 6*(NDPK1 or NDPK2)
   Evidence: PMID 18823588

28. Nucleoside-diphosphate kinase_k1, EC 2.7.4.6
   Enzyme_GPR_80_complex => ATP [cytosol] + Guanosine diphosphate [cytosol] + Enzyme_GPR_80
   Genes: 6*(NDPK1 or NDPK2)
   Evidence: PMID 18823588

29. Nucleoside-diphosphate kinase_k1, EC 2.7.4.6
   ATP [cytosol] + Guanosine diphosphate [cytosol] + Enzyme_GPR_80 => Enzyme_GPR_80_complex
   Genes: 6*(NDPK1 or NDPK2)
   Evidence: PMID 18823588

30. Nucleoside-diphosphate kinase_k2, EC 2.7.4.6
   Enzyme_GPR_80_complex => ADP [cytosol] + H+, proton [cytosol] + Guanosine triphosphate [cytosol] + Enzyme_GPR_80
   Genes: 6*(NDPK1 or NDPK2)
   Evidence: PMID 18823588

31. Nucleoside-diphosphate kinase_k1, EC 2.7.4.6
   ATP [chloroplast] + Guanosine diphosphate [chloroplast] + Enzyme_GPR_80 => Enzyme_GPR_80_complex
   Genes: 6*(NDPK1 or NDPK2)
   Evidence: PMID 18823588

32. Nucleoside-diphosphate kinase_k1, EC 2.7.4.6
   Enzyme_GPR_80_complex => ATP [chloroplast] + Guanosine diphosphate [chloroplast] + Enzyme_GPR_80
   Genes: 6*(NDPK1 or NDPK2)
   Evidence: PMID 18823588

33. Nucleoside-diphosphate kinase_k1, EC 2.7.4.6
   ATP [cytosol] + Uridine diphosphate [cytosol] + Enzyme_GPR_80 => Enzyme_GPR_80_complex
   Genes: 6*(NDPK1 or NDPK2)
   Evidence: PMID 18823588

34. Nucleoside-diphosphate kinase_k2, EC 2.7.4.6
   Enzyme_GPR_80_complex => H+, proton [chloroplast] + ADP [chloroplast] + Guanosine triphosphate [chloroplast] + Enzyme_GPR_80
   Genes: 6*(NDPK1 or NDPK2)
   Evidence: PMID 18823588

35. Nucleoside-diphosphate kinase_k1, EC 2.7.4.6
   ATP [cytosol] + 2-Deoxyadenosine 5-diphosphate [cytosol] + Enzyme_GPR_80 => Enzyme_GPR_80_complex
   Genes: 6*(NDPK1 or NDPK2)
   Evidence: PMID 18823588

36. Nucleoside-diphosphate kinase_k1, EC 2.7.4.6
   Enzyme_GPR_80_complex => ATP [cytosol] + Uridine diphosphate [cytosol] + Enzyme_GPR_80
   Genes: 6*(NDPK1 or NDPK2)
   Evidence: PMID 18823588

37. Nucleoside-diphosphate kinase_k1, EC 2.7.4.6
   ATP [cytosol] + 2-Deoxycytidine 5-diphosphate [cytosol] + Enzyme_GPR_80 => Enzyme_GPR_80_complex
   Genes: 6*(NDPK1 or NDPK2)
   Evidence: PMID 18823588

38. Nucleoside-diphosphate kinase_k2, EC 2.7.4.6
   Enzyme_GPR_80_complex => ADP [cytosol] + H+, proton [cytosol] + Uridine triphosphate [cytosol] + Enzyme_GPR_80
   Genes: 6*(NDPK1 or NDPK2)
   Evidence: PMID 18823588

39. Nucleoside-diphosphate kinase_k1, EC 2.7.4.6
   ATP [cytosol] + 2-Deoxyguanosine 5-diphosphate [cytosol] + Enzyme_GPR_80 => Enzyme_GPR_80_complex
   Genes: 6*(NDPK1 or NDPK2)
   Evidence: PMID 18823588

40. Nucleoside-diphosphate kinase_k1, EC 2.7.4.6
   Enzyme_GPR_80_complex => ATP [cytosol] + 2-Deoxyadenosine 5-diphosphate [cytosol] + Enzyme_GPR_80
   Genes: 6*(NDPK1 or NDPK2)
   Evidence: PMID 18823588

41. Nucleoside-diphosphate kinase_k1, EC 2.7.4.6
   ATP [cytosol] + 2-Deoxyuridine 5-diphosphate [cytosol] + Enzyme_GPR_80 => Enzyme_GPR_80_complex
   Genes: 6*(NDPK1 or NDPK2)
   Evidence: PMID 18823588

42. Nucleoside-diphosphate kinase_k2, EC 2.7.4.6
   Enzyme_GPR_80_complex => ADP [cytosol] + 2-Deoxyadenosine 5-triphosphate [cytosol] + Enzyme_GPR_80
   Genes: 6*(NDPK1 or NDPK2)
   Evidence: PMID 18823588

43. Nucleoside-diphosphate kinase_k1, EC 2.7.4.6
   Enzyme_GPR_80_complex => ATP [cytosol] + 2-Deoxycytidine 5-diphosphate [cytosol] + Enzyme_GPR_80
   Genes: 6*(NDPK1 or NDPK2)
   Evidence: PMID 18823588

44. Nucleoside-diphosphate kinase_k2, EC 2.7.4.6
   Enzyme_GPR_80_complex => ADP [cytosol] + 2-Deoxycytidine 5-triphosphate [cytosol] + Enzyme_GPR_80
   Genes: 6*(NDPK1 or NDPK2)
   Evidence: PMID 18823588

45. Nucleoside-diphosphate kinase_k1, EC 2.7.4.6
   Enzyme_GPR_80_complex => ATP [cytosol] + 2-Deoxyguanosine 5-diphosphate [cytosol] + Enzyme_GPR_80
   Genes: 6*(NDPK1 or NDPK2)
   Evidence: PMID 18823588

46. Nucleoside-diphosphate kinase_k2, EC 2.7.4.6
   Enzyme_GPR_80_complex => ADP [cytosol] + 2-Deoxyguanosine 5-triphosphate [cytosol] + Enzyme_GPR_80
   Genes: 6*(NDPK1 or NDPK2)
   Evidence: PMID 18823588

47. Nucleoside-diphosphate kinase_k1, EC 2.7.4.6
   Enzyme_GPR_80_complex => ATP [cytosol] + 2-Deoxythymidine 5-diphosphate [cytosol] + Enzyme_GPR_80
   Genes: 6*(NDPK1 or NDPK2)
   Evidence: PMID 18823588

48. Nucleoside-diphosphate kinase_k2, EC 2.7.4.6
   Enzyme_GPR_80_complex => ADP [cytosol] + 2-Deoxythymidine 5-triphosphate [cytosol] + Enzyme_GPR_80
   Genes: 6*(NDPK1 or NDPK2)
   Evidence: PMID 18823588

49. Nucleoside-diphosphate kinase_k1, EC 2.7.4.6
   Enzyme_GPR_80_complex => ATP [cytosol] + 2-Deoxyuridine 5-diphosphate [cytosol] + Enzyme_GPR_80
   Genes: 6*(NDPK1 or NDPK2)
   Evidence: PMID 18823588

50. Nucleoside-diphosphate kinase_k2, EC 2.7.4.6
   Enzyme_GPR_80_complex => ADP [cytosol] + 2-Deoxyuridine 5-triphosphate [cytosol] + Enzyme_GPR_80
   Genes: 6*(NDPK1 or NDPK2)
   Evidence: PMID 18823588

51. Thymidylate synthase_k1, EC 2.1.1.45
   5,10-Methylenetetrahydrofolate [cytosol] + 2-Deoxyuridine 5-monophosphate [cytosol] + Enzyme_GPR_132 => Enzyme_GPR_132_complex
   Genes: THY-1 or AT2G21550

52. Thymidylate synthase_k1, EC 2.1.1.45
   Enzyme_GPR_132_complex => 5,10-Methylenetetrahydrofolate [cytosol] + 2-Deoxyuridine 5-monophosphate [cytosol] + Enzyme_GPR_132
   Genes: THY-1 or AT2G21550

53. Thymidylate synthase_k2, EC 2.1.1.45
   Enzyme_GPR_132_complex => Dihydrofolate [cytosol] + 2-Deoxythymidine 5-monophosphate [cytosol] + Enzyme_GPR_132
   Genes: THY-1 or AT2G21550

54. Nucleoside-triphosphatase_k2, EC 3.6.1.15
   Enzyme_GPR_161_complex => Orthophosphate [cytosol] + Cytidine diphosphate [cytosol] + Enzyme_GPR_161
   Genes: APY1

55. Ribonucleoside-diphosphate reductase_k1, EC 1.17.4.1
   Enzyme_GPR_20_complex => Reduced thioredoxin [cytosol] + Guanosine diphosphate [cytosol] + Enzyme_GPR_20
   Genes: 2*(RNR1) and 2*(RNR2A or TSO2)

56. Ribonucleoside-diphosphate reductase_k2, EC 1.17.4.1
   Enzyme_GPR_20_complex => H2O, water [cytosol] + Oxidized thioredoxin [cytosol] + 2-Deoxyguanosine 5-diphosphate [cytosol] + Enzyme_GPR_20
   Genes: 2*(RNR1) and 2*(RNR2A or TSO2)

57. Ribonucleoside-diphosphate reductase_k1, EC 1.17.4.1
   Enzyme_GPR_20_complex => Uridine diphosphate [cytosol] + Reduced thioredoxin [cytosol] + Enzyme_GPR_20
   Genes: 2*(RNR1) and 2*(RNR2A or TSO2)

58. Ribonucleoside-diphosphate reductase_k2, EC 1.17.4.1
   Enzyme_GPR_20_complex => H2O, water [cytosol] + Oxidized thioredoxin [cytosol] + 2-Deoxyuridine 5-diphosphate [cytosol] + Enzyme_GPR_20
   Genes: 2*(RNR1) and 2*(RNR2A or TSO2)

59. UMP/CMP kinase_k2, EC 2.7.4.14
   Enzyme_GPR_226_complex => ADP [cytosol] + Uridine diphosphate [cytosol] + Enzyme_GPR_226
   Genes: PYR6

60. guanylate kinase_k2, EC 2.7.4.8
   Enzyme_GPR_152_complex => ADP [cytosol] + Guanosine diphosphate [cytosol] + Enzyme_GPR_152
   Genes: GK-1 or AGK2

Subsystem: nucleotide metabolism